One subsystem of Lactobacillus plantarum strain FlyG3.1.8 (Tjmoutinho/Lactobacillus), a genome-scale metabolic model of Lactiplantibacillus plantarum: 7 reactions and 8 genes.
The model file names no subsystems; reactions are grouped by the subsystem or pathway that their identifiers have in BiGG, VMH, KEGG or MetaCyc, so a group may be only a fragment of its pathway.

1. L-Tyrosine:2-oxoglutarate aminotransferase, EC 2.6.1.1, 2.6.1.5, 2.6.1.57
   2-Oxoglutarate + L-Tyrosine <-> L-Glutamate + p-hydroxyphenylpyruvate  (cytosol)
   Genes: (1590_._617_._peg_._1006 or 1590_._617_._peg_._2784 or 1590_._617_._peg_._2961 or 1590_._617_._peg_._2962 or 1590_._617_._peg_._302 or 1590_._617_._peg_._645 or 1590_._617_._peg_._647) or 1590_._617_._peg_._1265

2. rxn03397_c, EC 2.1.1.201
   S-Adenosyl-L-methionine + 2-Octaprenyl-6-methoxy-1,4-benzoquinone -> S-Adenosyl-homocysteine + H+ + 2-Octaprenyl-3-methyl-6-methoxy-1,4-benzoquinone  (cytosol)

3. 2-Octaprenyl-3-methyl-6-methoxy-1,4-benzoquinone ,NADPH2:oxygen oxidoreductase, EC 1.14.13.-
   NADPH + O2 + H+ + 2-Octaprenyl-3-methyl-6-methoxy-1,4-benzoquinone -> H2O + NADP + 2-Octaprenyl-3-methyl-5-hydroxy-6-methoxy-1,4-benzoquinone  (cytosol)

4. 3-demethylubiquinone-9 3-o-methyltransferase, EC 2.1.1.64
   S-Adenosyl-L-methionine + 2-Octaprenyl-3-methyl-5-hydroxy-6-methoxy-1,4-benzoquinone -> S-Adenosyl-homocysteine + H+ + Ubiquinone-8  (cytosol)

5. S-adenosyl-L-methionine:3-(all-trans-octaprenyl)benzene-1,2-diol 2-O-methyltransferase, EC 2.1.1.222
   S-Adenosyl-L-methionine + 2-Octaprenyl-6-hydroxyphenol -> S-Adenosyl-homocysteine + H+ + 2-Octaprenyl-6-methoxyphenol  (cytosol)

6. all-trans-octaprenyl-diphosphate:4-hydroxybenzoate 3-octaprenyltransferase, EC 2.5.1.-, 2.5.1.39
   4-Hydroxybenzoate + Farnesylfarnesylgeraniol -> PPi + H+ + 3-Octaprenyl-4-hydroxybenzoate  (cytosol)

7. 3-octaprenyl-4-hydroxybenzoate carboxy-lyase, EC 4.1.1.-
   H+ + 3-Octaprenyl-4-hydroxybenzoate -> CO2 + 2-Octaprenylphenol  (cytosol)

Genes: 1590_._617_._peg_._1006, 1590_._617_._peg_._2784, 1590_._617_._peg_._2961, 1590_._617_._peg_._2962, 1590_._617_._peg_._302, 1590_._617_._peg_._645, 1590_._617_._peg_._647, 1590_._617_._peg_._1265

Subsystem: Ubiquinone and other terpenoid-quinone biosynthesis